# L-Lactaldehyde Degradation (Aerobic) (SMP0360063)

Organism: Acinetobacter junii SH205
Category: Metabolite Pathway / Metabolic
Propagated by homology from SMP0002085

## Description
(S)-lactaldehyde is derived from degradation of L-fucose and rhamnose. (S)-lactaldehyde is converted to lactic acid by lactaldehyde dehydrogenase with NAD as cofactor. L-lactate dehydrogenase dehydrogenates lactic acid to pyruvic acid for the pathway of glycolysis and pyruvate dehydrogenase.